Pathway: Metabolic pathways - Polaribacter sejongensis (part 2 of 7)
KEGG pathway pun01100
Organism: Polaribacter sejongensis (Prokaryotes > Bacteria > Bacteroidota > Polaribacter)
The steps and any description are KEGG's general ones. This genome's genes are matched to them by orthology.

[Glycolysis (Embden-Meyerhof pathway), glucose => pyruvate (module M00001, complete in this genome)]
Step 6: D-Glyceraldehyde 3-phosphate <=> 3-Phospho-D-glyceroyl phosphate. D-Glyceraldehyde 3-phosphate + Orthophosphate + NAD+ <=> 3-Phospho-D-glyceroyl phosphate + NADH + H+ (R01061, EC 1.2.1.12). Catalysed by glyceraldehyde 3-phosphate dehydrogenase (phosphorylating): NQP51_00070, gap (NQP51_05515).
Step 7: 3-Phospho-D-glyceroyl phosphate <=> 3-Phospho-D-glycerate. ATP + 3-Phospho-D-glycerate <=> ADP + 3-Phospho-D-glyceroyl phosphate (R01512, EC 2.7.2.3). Catalysed by phosphoglycerate kinase: NQP51_12530.
Step 8: 3-Phospho-D-glycerate <=> 2-Phospho-D-glycerate. 2-Phospho-D-glycerate <=> 3-Phospho-D-glycerate (R01518, EC 5.4.2.12). Catalysed by 2,3-bisphosphoglycerate-independent phosphoglycerate mutase: gpmI (NQP51_13850).
Step 9: 2-Phospho-D-glycerate <=> Phosphoenolpyruvate. 2-Phospho-D-glycerate <=> Phosphoenolpyruvate + H2O (R00658, EC 4.2.1.11). Catalysed by enolase 1/2/3: eno (NQP51_16515).
Step 10: Phosphoenolpyruvate <=> Pyruvate. ATP + Pyruvate <=> ADP + Phosphoenolpyruvate (R00200, EC 2.7.1.40). Catalysed by pyruvate kinase: pyk (NQP51_11350).

[Lysine biosynthesis, DAP aminotransferase pathway, aspartate => lysine (module M00527, complete in this genome)]
Step 1: L-Aspartate <=> 4-Phospho-L-aspartate. ATP + L-Aspartate <=> ADP + 4-Phospho-L-aspartate (R00480, EC 2.7.2.4). Catalysed by aspartate kinase: NQP51_09380; bifunctional aspartokinase / homoserine dehydrogenase 1: thrA (NQP51_08845), thrA (NQP51_10090).
Step 2: 4-Phospho-L-aspartate <=> L-Aspartate 4-semialdehyde. L-Aspartate 4-semialdehyde + Orthophosphate + NADP+ <=> 4-Phospho-L-aspartate + NADPH + H+ (R02291, EC 1.2.1.11). Catalysed by aspartate-semialdehyde dehydrogenase: NQP51_12890.
Step 3: L-Aspartate 4-semialdehyde <=> (2S,4S)-4-Hydroxy-2,3,4,5-tetrahydrodipicolinate. L-Aspartate 4-semialdehyde + Pyruvate <=> (2S,4S)-4-Hydroxy-2,3,4,5-tetrahydrodipicolinate + H2O (R10147, EC 4.3.3.7). Catalysed by 4-hydroxy-tetrahydrodipicolinate synthase: dapA (NQP51_06135).
Step 4: (2S,4S)-4-Hydroxy-2,3,4,5-tetrahydrodipicolinate <=> 2,3,4,5-Tetrahydrodipicolinate. 2,3,4,5-Tetrahydrodipicolinate + NAD+ + H2O <=> (2S,4S)-4-Hydroxy-2,3,4,5-tetrahydrodipicolinate + NADH + H+ (R04198, EC 1.17.1.8). Catalysed by 4-hydroxy-tetrahydrodipicolinate reductase: dapB (NQP51_07230). Alternatively: 2,3,4,5-Tetrahydrodipicolinate + NADP+ + H2O <=> (2S,4S)-4-Hydroxy-2,3,4,5-tetrahydrodipicolinate + NADPH + H+ (R04199, EC 1.17.1.8). Catalysed by 4-hydroxy-tetrahydrodipicolinate reductase: dapB.
Step 5: 2,3,4,5-Tetrahydrodipicolinate <=> LL-2,6-Diaminoheptanedioate. LL-2,6-Diaminoheptanedioate + 2-Oxoglutarate <=> 2,3,4,5-Tetrahydrodipicolinate + L-Glutamate + H2O (R07613, EC 2.6.1.83). Catalysed by LL-diaminopimelate aminotransferase: NQP51_14255.
Step 6: LL-2,6-Diaminoheptanedioate <=> meso-2,6-Diaminoheptanedioate (R02735, EC 5.1.1.7). Catalysed by diaminopimelate epimerase: dapF (NQP51_00060).
Step 7: meso-2,6-Diaminoheptanedioate <=> L-Lysine. meso-2,6-Diaminoheptanedioate <=> L-Lysine + CO2 (R00451, EC 4.1.1.20). Catalysed by diaminopimelate decarboxylase: lysA (NQP51_03065).

[Deoxyribonucleotide biosynthesis, ADP/GDP/CDP/UDP => dATP/dGTP/dCTP/dUTP (module M00053, complete in this genome)]
Step 1: ADP <=> dADP. dADP + Thioredoxin disulfide + H2O <=> Thioredoxin + ADP (R02017, EC 1.17.4.1). Catalysed by ribonucleoside-diphosphate reductase alpha chain: NQP51_12660, NQP51_15580; ribonucleoside-diphosphate reductase beta chain: NQP51_12655.
Step 2: dADP <=> dATP. ATP + dADP <=> ADP + dATP (R01137, EC 2.7.4.6). Catalysed by nucleoside-diphosphate kinase: NQP51_04065.
Step 3: New starting compound: GDP <=> dGDP. dGDP + Thioredoxin disulfide + H2O <=> GDP + Thioredoxin (R02019, EC 1.17.4.1). Catalysed by ribonucleoside-diphosphate reductase alpha chain: NQP51_12660, NQP51_15580; ribonucleoside-diphosphate reductase beta chain: NQP51_12655.
Step 4: dGDP <=> dGTP. ATP + dGDP <=> ADP + dGTP (R01857, EC 2.7.4.6). Catalysed by nucleoside-diphosphate kinase: NQP51_04065.
Step 5: New starting compound: CDP <=> dCDP. dCDP + Thioredoxin disulfide + H2O <=> Thioredoxin + CDP (R02024, EC 1.17.4.1). Catalysed by ribonucleoside-diphosphate reductase alpha chain: NQP51_12660, NQP51_15580; ribonucleoside-diphosphate reductase beta chain: NQP51_12655.
Step 6: dCDP <=> dCTP. ATP + dCDP <=> ADP + dCTP (R02326, EC 2.7.4.6). Catalysed by nucleoside-diphosphate kinase: NQP51_04065.
Step 7: New starting compound: UDP <=> dUDP. dUDP + Thioredoxin disulfide + H2O <=> Thioredoxin + UDP (R02018, EC 1.17.4.1). Catalysed by ribonucleoside-diphosphate reductase alpha chain: NQP51_12660, NQP51_15580; ribonucleoside-diphosphate reductase beta chain: NQP51_12655.
Step 8: dUDP <=> dUTP. ATP + dUDP <=> ADP + dUTP (R02331, EC 2.7.4.6). Catalysed by nucleoside-diphosphate kinase: NQP51_04065.

[Gluconeogenesis, oxaloacetate => fructose-6P (module M00003, complete in this genome)]
Step 1: Oxaloacetate <=> Phosphoenolpyruvate. ATP + Oxaloacetate <=> ADP + Phosphoenolpyruvate + CO2 (R00341, EC 4.1.1.49). Catalysed by phosphoenolpyruvate carboxykinase (ATP): pckA (NQP51_05195), pckA (NQP51_14765).
Step 2: Phosphoenolpyruvate <=> 2-Phospho-D-glycerate. Reaction R00658 (eno), as in step 9 of module M00001.
Step 3: 2-Phospho-D-glycerate <=> 3-Phospho-D-glycerate. Reaction R01518 (gpmI), as in step 8 of module M00001.
Step 4: 3-Phospho-D-glycerate <=> 3-Phospho-D-glyceroyl phosphate. Reaction R01512 (NQP51_12530), as in step 7 of module M00001.
Step 5: 3-Phospho-D-glyceroyl phosphate <=> D-Glyceraldehyde 3-phosphate. Reaction R01061 (NQP51_00070, gap), as in step 6 of module M00001.
Step 6: D-Glyceraldehyde 3-phosphate <=> Glycerone phosphate. Reaction R01015 (tpiA), as in step 5 of module M00001.
Step 7: Glycerone phosphate + D-Glyceraldehyde 3-phosphate <=> D-Fructose 1,6-bisphosphate. Reaction R01068 (fbaA), as in step 4 of module M00001.
Step 8: D-Fructose 1,6-bisphosphate <=> D-Fructose 6-phosphate. D-Fructose 1,6-bisphosphate + H2O <=> D-Fructose 6-phosphate + Orthophosphate (R00762, EC 3.1.3.11). Catalysed by fructose-1,6-bisphosphatase I: fbp (NQP51_09390).

[NAD biosynthesis, tryptophan => quinolinate => NAD (module M00912, complete in this genome)]
Step 1: L-Tryptophan <=> L-Formylkynurenine. L-Tryptophan + Oxygen <=> L-Formylkynurenine (R00678, EC 1.13.11.11). Catalysed by tryptophan 2,3-dioxygenase: NQP51_12425.
Step 2: L-Formylkynurenine <=> L-Kynurenine. L-Formylkynurenine + H2O <=> Formate + L-Kynurenine (R01959, EC 3.5.1.9). Catalysed by arylformamidase: NQP51_09770.
Step 3: L-Kynurenine <=> 3-Hydroxy-L-kynurenine. L-Kynurenine + Oxygen + NADPH + H+ <=> 3-Hydroxy-L-kynurenine + NADP+ + H2O (R01960, EC 1.14.13.9). Catalysed by kynurenine 3-monooxygenase: NQP51_07635.
Step 4: 3-Hydroxy-L-kynurenine <=> 3-Hydroxyanthranilate. 3-Hydroxy-L-kynurenine + H2O <=> 3-Hydroxyanthranilate + L-Alanine (R02668, EC 3.7.1.3). Catalysed by kynureninase: kynU (NQP51_07645).
Step 5: 3-Hydroxyanthranilate <=> 2-Amino-3-carboxymuconate semialdehyde. 3-Hydroxyanthranilate + Oxygen <=> 2-Amino-3-carboxymuconate semialdehyde (R02665, EC 1.13.11.6). Catalysed by 3-hydroxyanthranilate 3,4-dioxygenase: NQP51_07610.
Step 6: 2-Amino-3-carboxymuconate semialdehyde <=> Quinolinate. Quinolinate + H2O <=> 2-Amino-3-carboxymuconate semialdehyde (R04293). Non-enzymatic.
Step 7: Quinolinate <=> Nicotinate D-ribonucleotide. Nicotinate D-ribonucleotide + Diphosphate + CO2 <=> Quinolinate + 5-Phospho-alpha-D-ribose 1-diphosphate (R03348, EC 2.4.2.19). Catalysed by nicotinate-nucleotide pyrophosphorylase (carboxylating): nadC (NQP51_04585).
Step 8: Nicotinate D-ribonucleotide <=> Deamino-NAD+. ATP + Nicotinate D-ribonucleotide <=> Diphosphate + Deamino-NAD+ (R03005, EC 2.7.7.18). Catalysed by nicotinate-nucleotide adenylyltransferase: nadD (NQP51_12340).
Step 9: Deamino-NAD+ <=> NAD+. ATP + Deamino-NAD+ + Ammonia <=> AMP + Diphosphate + NAD+ (R00189, EC 6.3.1.5). Catalysed by NAD+ synthase: nadE (NQP51_09310).

[Tryptophan biosynthesis, chorismate => tryptophan (module M00023, complete in this genome)]
Step 1: Chorismate <=> Anthranilate. Chorismate + Ammonia <=> Anthranilate + Pyruvate + H2O (R00985, EC 4.1.3.27). Catalysed by anthranilate synthase component I: NQP51_16040; anthranilate synthase component II: NQP51_16045. Alternatively: Chorismate + L-Glutamine <=> Anthranilate + Pyruvate + L-Glutamate (R00986, EC 4.1.3.27). Catalysed by anthranilate synthase component I: NQP51_16040; anthranilate synthase component II: NQP51_16045.
Step 2: Anthranilate <=> N-(5-Phospho-D-ribosyl)anthranilate. N-(5-Phospho-D-ribosyl)anthranilate + Diphosphate <=> Anthranilate + 5-Phospho-alpha-D-ribose 1-diphosphate (R01073, EC 2.4.2.18). Catalysed by anthranilate phosphoribosyltransferase: trpD (NQP51_16050).
Step 3: N-(5-Phospho-D-ribosyl)anthranilate <=> 1-(2-Carboxyphenylamino)-1-deoxy-D-ribulose 5-phosphate (R03509, EC 5.3.1.24). Catalysed by phosphoribosylanthranilate isomerase: NQP51_16065.
Step 4: 1-(2-Carboxyphenylamino)-1-deoxy-D-ribulose 5-phosphate <=> Indoleglycerol phosphate. 1-(2-Carboxyphenylamino)-1-deoxy-D-ribulose 5-phosphate <=> Indoleglycerol phosphate + CO2 + H2O (R03508, EC 4.1.1.48). Catalysed by indole-3-glycerol phosphate synthase: trpC (NQP51_16060).
Step 5: Indoleglycerol phosphate <=> L-Tryptophan. L-Serine + Indoleglycerol phosphate <=> L-Tryptophan + D-Glyceraldehyde 3-phosphate + H2O (R02722, EC 4.2.1.20). Catalysed by tryptophan synthase alpha chain: trpA (NQP51_16080); tryptophan synthase beta chain: trpB (NQP51_16070).

[Threonine biosynthesis, aspartate => homoserine => threonine (module M00018, complete in this genome)]
Step 1: L-Aspartate <=> 4-Phospho-L-aspartate. Reaction R00480 (NQP51_09380, thrA), as in step 1 of module M00527.
Step 2: 4-Phospho-L-aspartate <=> L-Aspartate 4-semialdehyde. Reaction R02291 (NQP51_12890), as in step 2 of module M00527.
Step 3: L-Aspartate 4-semialdehyde <=> L-Homoserine. L-Homoserine + NAD+ <=> L-Aspartate 4-semialdehyde + NADH + H+ (R01773, EC 1.1.1.3). Catalysed by bifunctional aspartokinase / homoserine dehydrogenase 1: thrA. Alternatively: L-Homoserine + NADP+ <=> L-Aspartate 4-semialdehyde + NADPH + H+ (R01775, EC 1.1.1.3). Catalysed by bifunctional aspartokinase / homoserine dehydrogenase 1: thrA.
Step 4: L-Homoserine <=> O-Phospho-L-homoserine. ATP + L-Homoserine <=> ADP + O-Phospho-L-homoserine (R01771, EC 2.7.1.39). Catalysed by homoserine kinase: NQP51_10095.
Step 5: O-Phospho-L-homoserine <=> L-Threonine. O-Phospho-L-homoserine + H2O <=> L-Threonine + Orthophosphate (R01466, EC 4.2.3.1). Catalysed by threonine synthase: thrC (NQP51_10100).

[Lycopene biosynthesis, geranylgeranyl-PP => lycopene (module M00097, complete in this genome)]
Step 1: Geranylgeranyl diphosphate <=> Prephytoene diphosphate. 2 Geranylgeranyl diphosphate <=> Diphosphate + Prephytoene diphosphate (R02065, EC 2.5.1.32). Catalysed by 15-cis-phytoene synthase: NQP51_04455.
Step 2: Prephytoene diphosphate <=> 15-cis-Phytoene. Prephytoene diphosphate <=> Diphosphate + 15-cis-Phytoene (R04218, EC 2.5.1.32). Catalysed by 15-cis-phytoene synthase: NQP51_04455.
Step 3: 15-cis-Phytoene <=> 15,9'-dicis-Phytofluene. Reaction R09653. No gene is listed for this step.
Step 4: 15,9'-dicis-Phytofluene <=> 9,15,9'-tricis-zeta-Carotene. Reaction R09654. No gene is listed for this step.
Step 5: 9,15,9'-tricis-zeta-Carotene <=> 9,9'-dicis-zeta-Carotene. Reaction R09655. No gene is listed for this step.
Step 6: 9,9'-dicis-zeta-Carotene <=> 7,9,9'-tricis-Neurosporene. Reaction R09656. No gene is listed for this step.
Step 7: 7,9,9'-tricis-Neurosporene <=> 7,9,7',9'-tetracis-Lycopene. Reaction R09658. No gene is listed for this step.
Step 8: 7,9,7',9'-tetracis-Lycopene <=> Lycopene. Reaction R07512. No gene is listed for this step.
Step 9: From the product of step 2: 15-cis-Phytoene <=> all-trans-Phytofluene. 15-cis-Phytoene + Acceptor <=> all-trans-Phytofluene + Reduced acceptor (R09692, EC 1.3.99.28, 1.3.99.29, 1.3.99.31). Catalysed by phytoene desaturase: crtI (NQP51_04460).
Step 10: all-trans-Phytofluene <=> all-trans-zeta-Carotene. all-trans-Phytofluene + Acceptor <=> all-trans-zeta-Carotene + Reduced acceptor (R04787, EC 1.3.99.28, 1.3.99.29, 1.3.99.31). Catalysed by phytoene desaturase: crtI.
Step 11: all-trans-zeta-Carotene <=> all-trans-Neurosporene. all-trans-zeta-Carotene + Reduced acceptor + Oxygen <=> all-trans-Neurosporene + 2 H2O + Acceptor (R04798, EC 1.3.99.26, 1.3.99.28, 1.3.99.31). Catalysed by phytoene desaturase: crtI.
Step 12: all-trans-Neurosporene <=> Lycopene. all-trans-Neurosporene + Reduced acceptor + Oxygen <=> Lycopene + Acceptor + 2 H2O (R04800, EC 1.3.99.26, 1.3.99.31). Catalysed by phytoene desaturase: crtI.

[Guanine ribonucleotide biosynthesis, IMP => GDP,GTP (module M00050, complete in this genome)]
Step 1: IMP <=> Xanthosine 5'-phosphate. IMP + NAD+ + H2O <=> Xanthosine 5'-phosphate + NADH + H+ (R01130, EC 1.1.1.205). Catalysed by IMP dehydrogenase: guaB (NQP51_03840).
Step 2: Xanthosine 5'-phosphate <=> GMP. ATP + Xanthosine 5'-phosphate + Ammonia <=> AMP + Diphosphate + GMP (R01230, EC 6.3.5.2). Catalysed by GMP synthase (glutamine-hydrolysing): guaA (NQP51_08120). Alternatively: ATP + Xanthosine 5'-phosphate + L-Glutamine + H2O <=> AMP + Diphosphate + GMP + L-Glutamate (R01231, EC 6.3.5.2). Catalysed by GMP synthase (glutamine-hydrolysing): guaA.
Step 3: GMP <=> GDP. ATP + GMP <=> ADP + GDP (R00332, EC 2.7.4.8). Catalysed by guanylate kinase: gmk (NQP51_12345).
Step 4: GDP <=> GTP. ATP + GDP <=> ADP + GTP (R00330, EC 2.7.4.6). Catalysed by nucleoside-diphosphate kinase: NQP51_04065.

[Pyrimidine ribonucleotide biosynthesis, UMP => UDP/UTP,CDP/CTP (module M00052, complete in this genome)]
Step 1: UMP <=> UDP. ATP + UMP <=> ADP + UDP (R00158, EC 2.7.4.22). Catalysed by uridylate kinase: pyrH (NQP51_09840).
Step 2: UDP <=> UTP. ATP + UDP <=> ADP + UTP (R00156, EC 2.7.4.6). Catalysed by nucleoside-diphosphate kinase: NQP51_04065.
Step 3: UTP <=> CTP. ATP + UTP + Ammonia <=> ADP + Orthophosphate + CTP (R00571, EC 6.3.4.2). Catalysed by CTP synthase: NQP51_04770. Alternatively: ATP + UTP + L-Glutamine + H2O <=> ADP + Orthophosphate + CTP + L-Glutamate (R00573, EC 6.3.4.2). Catalysed by CTP synthase: NQP51_04770.
Step 4: CTP <=> CDP. ATP + CDP <=> ADP + CTP (R00570, EC 2.7.4.6). Catalysed by nucleoside-diphosphate kinase: NQP51_04065.

[NAD biosynthesis, aspartate => quinolinate => NAD (module M00115, complete in this genome)]
Step 1: L-Aspartate <=> Iminoaspartate. L-Aspartate + Oxygen <=> Iminoaspartate + Hydrogen peroxide (R00481, EC 1.4.3.16). Catalysed by L-aspartate oxidase: nadB (NQP51_13040).
Step 2: Iminoaspartate <=> Quinolinate. Quinolinate + 2 H2O + Orthophosphate <=> Iminoaspartate + Glycerone phosphate (R04292, EC 2.5.1.72). Catalysed by quinolinate synthase: nadA (NQP51_13045).
Step 3: Quinolinate <=> Nicotinate D-ribonucleotide. Reaction R03348 (nadC), as in step 7 of module M00912.
Step 4: Nicotinate D-ribonucleotide <=> Deamino-NAD+. Reaction R03005 (nadD), as in step 8 of module M00912.
Step 5: Deamino-NAD+ <=> NAD+. Reaction R00189 (nadE), as in step 9 of module M00912.

[Pentose phosphate pathway, non-oxidative phase, fructose-6P => ribose-5P (module M00007, complete in this genome)]
Step 1: D-Fructose 6-phosphate + D-Glyceraldehyde 3-phosphate <=> D-Erythrose 4-phosphate + D-Xylulose 5-phosphate (R01067, EC 2.2.1.1). Catalysed by transketolase: NQP51_01980, NQP51_05180, NQP51_14060.
Step 2: D-Erythrose 4-phosphate + D-Fructose 6-phosphate <=> Sedoheptulose 7-phosphate + D-Glyceraldehyde 3-phosphate. Sedoheptulose 7-phosphate + D-Glyceraldehyde 3-phosphate <=> D-Erythrose 4-phosphate + D-Fructose 6-phosphate (R08575, EC 2.2.1.2). Catalysed by transaldolase: fsa (NQP51_05820), fsa (NQP51_14065).
Step 3: Sedoheptulose 7-phosphate + D-Glyceraldehyde 3-phosphate <=> D-Ribose 5-phosphate + D-Xylulose 5-phosphate (R01641, EC 2.2.1.1). Catalysed by transketolase: NQP51_01980, NQP51_05180, NQP51_14060.
Step 4: D-Xylulose 5-phosphate <=> D-Ribulose 5-phosphate. D-Ribulose 5-phosphate <=> D-Xylulose 5-phosphate (R01529, EC 5.1.3.1). Catalysed by ribulose-phosphate 3-epimerase: rpe (NQP51_14555).
Step 5: D-Ribulose 5-phosphate <=> D-Ribose 5-phosphate. D-Ribose 5-phosphate <=> D-Ribulose 5-phosphate (R01056, EC 5.3.1.6). Catalysed by ribose 5-phosphate isomerase B: rpiB (NQP51_11735).

[Coenzyme A biosynthesis, pantothenate => CoA (module M00120, complete in this genome)]
Step 1: Pantothenate <=> D-4'-Phosphopantothenate. ATP + Pantothenate <=> ADP + D-4'-Phosphopantothenate (R03018, EC 2.7.1.33). Catalysed by type III pantothenate kinase: NQP51_15030.
Step 2: D-4'-Phosphopantothenate <=> (R)-4'-Phosphopantothenoyl-L-cysteine. CTP + D-4'-Phosphopantothenate + L-Cysteine <=> CMP + Diphosphate + (R)-4'-Phosphopantothenoyl-L-cysteine (R04231, EC 6.3.2.5). Catalysed by phosphopantothenoylcysteine decarboxylase / phosphopantothenate---cysteine ligase: coaBC (NQP51_06115).
Step 3: (R)-4'-Phosphopantothenoyl-L-cysteine <=> Pantetheine 4'-phosphate. (R)-4'-Phosphopantothenoyl-L-cysteine <=> Pantetheine 4'-phosphate + CO2 (R03269, EC 4.1.1.36). Catalysed by phosphopantothenoylcysteine decarboxylase / phosphopantothenate---cysteine ligase: coaBC.
Step 4: Pantetheine 4'-phosphate <=> Dephospho-CoA. ATP + Pantetheine 4'-phosphate <=> Diphosphate + Dephospho-CoA (R03035, EC 2.7.7.3). Catalysed by pantetheine-phosphate adenylyltransferase: coaD (NQP51_07505).
Step 5: Dephospho-CoA <=> CoA. ATP + Dephospho-CoA <=> ADP + CoA (R00130, EC 2.7.1.24). Catalysed by dephospho-CoA kinase: coaE (NQP51_00245).

[Methionine degradation (module M00035, complete in this genome)]
Step 1: L-Methionine <=> S-Adenosyl-L-methionine. Orthophosphate + Diphosphate + S-Adenosyl-L-methionine <=> ATP + L-Methionine + H2O (R00177, EC 2.5.1.6). Catalysed by S-adenosylmethionine synthetase: metK (NQP51_08855).
Step 2: S-Adenosyl-L-methionine <=> S-Adenosyl-L-homocysteine. S-Adenosyl-L-methionine + DNA cytosine <=> S-Adenosyl-L-homocysteine + 5-Methylcytosine in DNA (R04858, EC 2.1.1.37). Catalysed by DNA (cytosine-5)-methyltransferase 1: NQP51_07485.
Step 3: S-Adenosyl-L-homocysteine <=> L-Homocysteine. S-Adenosyl-L-homocysteine + H2O <=> Adenosine + L-Homocysteine (R00192, EC 3.13.2.1). Catalysed by adenosylhomocysteinase: ahcY (NQP51_10460).
Step 4: L-Serine + L-Homocysteine <=> L-Cystathionine. L-Serine + L-Homocysteine <=> L-Cystathionine + H2O (R01290, EC 4.2.1.22). Catalysed by cystathionine beta-synthase: NQP51_05280.

[Adenine ribonucleotide biosynthesis, IMP => ADP,ATP (module M00049, complete in this genome)]
Step 1: IMP <=> N6-(1,2-Dicarboxyethyl)-AMP. GTP + IMP + L-Aspartate <=> GDP + Orthophosphate + N6-(1,2-Dicarboxyethyl)-AMP (R01135, EC 6.3.4.4). Catalysed by adenylosuccinate synthase: NQP51_02875.
Step 2: N6-(1,2-Dicarboxyethyl)-AMP <=> AMP. N6-(1,2-Dicarboxyethyl)-AMP <=> Fumarate + AMP (R01083, EC 4.3.2.2). Catalysed by adenylosuccinate lyase: purB.
Step 3: AMP <=> ADP. ATP + AMP <=> 2 ADP (R00127, EC 2.7.4.3). Catalysed by adenylate kinase: NQP51_15970.
Step 4: ADP <=> ATP. ATP + NDP <=> ADP + Nucleoside triphosphate (R00331, EC 2.7.4.6). Catalysed by nucleoside-diphosphate kinase: NQP51_04065.

[CMP-KDO biosynthesis, ribulose-5P => CMP-KDO (module M00063, complete in this genome)]
Step 1: D-Ribulose 5-phosphate <=> D-Arabinose 5-phosphate. D-Arabinose 5-phosphate <=> D-Ribulose 5-phosphate (R01530, EC 5.3.1.13). Catalysed by arabinose-5-phosphate isomerase: NQP51_04815.
Step 2: D-Arabinose 5-phosphate <=> 3-Deoxy-D-manno-octulosonate 8-phosphate. 3-Deoxy-D-manno-octulosonate 8-phosphate + Orthophosphate <=> Phosphoenolpyruvate + D-Arabinose 5-phosphate + H2O (R03254, EC 2.5.1.55). Catalysed by 2-dehydro-3-deoxyphosphooctonate aldolase (KDO 8-P synthase): kdsA (NQP51_16200).
Step 3: 3-Deoxy-D-manno-octulosonate 8-phosphate <=> 3-Deoxy-D-manno-octulosonate. 3-Deoxy-D-manno-octulosonate 8-phosphate + H2O <=> 3-Deoxy-D-manno-octulosonate + Orthophosphate (R03350, EC 3.1.3.45). Catalysed by 3-deoxy-D-manno-octulosonate 8-phosphate phosphatase (KDO 8-P phosphatase): NQP51_05210.
Step 4: 3-Deoxy-D-manno-octulosonate <=> CMP-3-deoxy-D-manno-octulosonate. CTP + 3-Deoxy-D-manno-octulosonate <=> Diphosphate + CMP-3-deoxy-D-manno-octulosonate (R03351, EC 2.7.7.38). Catalysed by 3-deoxy-manno-octulosonate cytidylyltransferase (CMP-KDO synthetase): kdsB (NQP51_05605).

[Isoleucine biosynthesis, pyruvate => 2-oxobutanoate (module M00535, complete in this genome)]
Step 1: Pyruvate <=> (R)-2-Methylmalate. Acetyl-CoA + Pyruvate + H2O <=> (R)-2-Methylmalate + CoA (R07399, EC 2.3.3.21). Catalysed by (R)-citramalate synthase: NQP51_06065.
Step 2: (R)-2-Methylmalate <=> 2-Methylmaleate. (R)-2-Methylmalate <=> 2-Methylmaleate + H2O (R03896, EC 4.2.1.35). Catalysed by 3-isopropylmalate/(R)-2-methylmalate dehydratase large subunit: leuC (NQP51_06075); 3-isopropylmalate/(R)-2-methylmalate dehydratase small subunit: leuD (NQP51_06070).
Step 3: 2-Methylmaleate <=> D-erythro-3-Methylmalate. 2-Methylmaleate + H2O <=> D-erythro-3-Methylmalate (R03898, EC 4.2.1.35). Catalysed by 3-isopropylmalate/(R)-2-methylmalate dehydratase large subunit: leuC; 3-isopropylmalate/(R)-2-methylmalate dehydratase small subunit: leuD.
Step 4: D-erythro-3-Methylmalate <=> 2-Oxobutanoate. 2-Oxobutanoate + CO2 + NADH + H+ <=> D-erythro-3-Methylmalate + NAD+ (R00994, EC 1.1.1.85). Catalysed by 3-isopropylmalate dehydrogenase: leuB (NQP51_06060), leuB (NQP51_10075).

[Glycine cleavage system (module M00621, complete in this genome)]
Step 1: Glycine + Lipoylprotein <=> [Protein]-S8-aminomethyldihydrolipoyllysine + CO2 (R03425, EC 1.4.4.2). Catalysed by glycine cleavage system P protein (glycine dehydrogenase): gcvP (NQP51_07690).
Step 2: [Protein]-S8-aminomethyldihydrolipoyllysine + Tetrahydrofolate <=> Dihydrolipoylprotein + 5,10-Methylenetetrahydrofolate + Ammonia (R04125, EC 2.1.2.10). Catalysed by glycine cleavage system T protein (aminomethyltransferase): gcvT (NQP51_01700).
Step 3: Dihydrolipoylprotein <=> Lipoylprotein. Dihydrolipoylprotein + NAD+ <=> Lipoylprotein + NADH + H+ (R03815, EC 1.8.1.4). Catalysed by dihydrolipoyl dehydrogenase: lpdA.
Step 4: From the substrate of step 2: Glycine + Tetrahydrofolate <=> Ammonia + 5,10-Methylenetetrahydrofolate. Glycine + Tetrahydrofolate + NAD+ <=> 5,10-Methylenetetrahydrofolate + Ammonia + CO2 + NADH + H+ (R01221, EC 1.4.1.27). Catalysed by glycine cleavage system P protein (glycine dehydrogenase): gcvP; dihydrolipoyl dehydrogenase: lpdA; glycine cleavage system T protein (aminomethyltransferase): gcvT; glycine cleavage system H protein: gcvH (NQP51_12605).

[Leucine biosynthesis, 2-oxoisovalerate => 2-oxoisocaproate (module M00432, complete in this genome)]
Step 1: 3-Methyl-2-oxobutanoic acid + Acetyl-CoA <=> alpha-Isopropylmalate. alpha-Isopropylmalate + CoA <=> Acetyl-CoA + 3-Methyl-2-oxobutanoic acid + H2O (R01213, EC 2.3.3.13). Catalysed by 2-isopropylmalate synthase: NQP51_10080.
Step 2: alpha-Isopropylmalate => (2R,3S)-3-Isopropylmalate. alpha-Isopropylmalate <=> 2-Isopropylmaleate + H2O (R03968, EC 4.2.1.33). Catalysed by 3-isopropylmalate/(R)-2-methylmalate dehydratase large subunit: leuC; 3-isopropylmalate/(R)-2-methylmalate dehydratase small subunit: leuD. Then: (2R,3S)-3-Isopropylmalate <=> 2-Isopropylmaleate + H2O (R04001, EC 4.2.1.33). Catalysed by 3-isopropylmalate/(R)-2-methylmalate dehydratase large subunit: leuC; 3-isopropylmalate/(R)-2-methylmalate dehydratase small subunit: leuD.
Step 3: (2R,3S)-3-Isopropylmalate <=> 4-Methyl-2-oxopentanoate. (2R,3S)-3-Isopropylmalate + NAD+ <=> (2S)-2-Isopropyl-3-oxosuccinate + NADH + H+ (R04426, EC 1.1.1.85). Catalysed by 3-isopropylmalate dehydrogenase: leuB. Then: 4-Methyl-2-oxopentanoate + CO2 <=> (2S)-2-Isopropyl-3-oxosuccinate (R01652). Non-enzymatic.

[Fatty acid biosynthesis, initiation (module M00082, complete in this genome)]
Step 1: Acetyl-CoA <=> Malonyl-CoA. ATP + Acetyl-CoA + HCO3- <=> ADP + Orthophosphate + Malonyl-CoA (R00742, EC 6.4.1.2). Catalysed by acetyl-CoA carboxylase, biotin carboxylase subunit: accC (NQP51_15000); acetyl-CoA carboxylase carboxyl transferase subunit alpha: NQP51_06765; acetyl-CoA carboxylase carboxyl transferase subunit beta: accD (NQP51_09270); acetyl-CoA carboxylase biotin carboxyl carrier protein: accB (NQP51_14995).
Step 2: Malonyl-CoA <=> Malonyl-[acyl-carrier protein]. Malonyl-CoA + Acyl-carrier protein <=> CoA + Malonyl-[acyl-carrier protein] (R01626, EC 2.3.1.39). Catalysed by [acyl-carrier-protein] S-malonyltransferase: fabD (NQP51_15740).
Step 3: From the substrate of step 1: Acetyl-CoA <=> Acetyl-[acyl-carrier protein]. Reaction R01624. No gene is listed for this step.
Step 4: Acetyl-[acyl-carrier protein] + Malonyl-[acyl-carrier protein] <=> Acetoacetyl-[acp]. Reaction R04355 (NQP51_11430, fabF), as in step 1 of module M00083.
* Alternative to steps 3-4: Acetyl-CoA + Malonyl-[acyl-carrier protein] <=> Acetoacetyl-[acp]. Acetyl-CoA + Malonyl-[acyl-carrier protein] <=> Acetoacetyl-[acp] + CoA + CO2 (R10707, EC 2.3.1.180). Catalysed by 3-oxoacyl-[acyl-carrier-protein] synthase III: NQP51_04685, NQP51_08125, NQP51_14990.

[dTDP-L-Rha biosynthesis, Glc-1P => dTDP-L-Rha (module M00793, complete in this genome)]
Step 1: D-Glucose 1-phosphate <=> dTDP-glucose. dTTP + D-Glucose 1-phosphate <=> Diphosphate + dTDP-glucose (R02328, EC 2.7.7.24). Catalysed by glucose-1-phosphate thymidylyltransferase: NQP51_06820, rfbA (NQP51_13220), NQP51_13310.
Step 2: dTDP-glucose <=> dTDP-4-oxo-6-deoxy-D-glucose. dTDP-glucose <=> dTDP-4-oxo-6-deoxy-D-glucose + H2O (R06513, EC 4.2.1.46). Catalysed by dTDP-glucose 4,6-dehydratase: rfbB (NQP51_13215).
Step 3: dTDP-4-oxo-6-deoxy-D-glucose <=> dTDP-4-dehydro-beta-L-rhamnose (R06514, EC 5.1.3.13). Catalysed by dTDP-4-dehydrorhamnose 3,5-epimerase: rfbC (NQP51_13225).
Step 4: dTDP-4-dehydro-beta-L-rhamnose <=> dTDP-L-rhamnose. dTDP-L-rhamnose + NADP+ <=> dTDP-4-dehydro-beta-L-rhamnose + NADPH + H+ (R02777, EC 1.1.1.133). Catalysed by dTDP-4-dehydrorhamnose reductase: NQP51_07145.

[Lipoic acid biosynthesis, plants and bacteria, octanoyl-ACP => dihydrolipoyl-E2/H (module M00881, complete in this genome)]
Step 1: Octanoyl-[acp] <=> [Lipoyl-carrier protein E2]-N6-octanoyl-L-lysine. Octanoyl-[acp] + Lipoyl-carrier protein E2 <=> [Lipoyl-carrier protein E2]-N6-octanoyl-L-lysine + Acyl-carrier protein (R12427, EC 2.3.1.181). Catalysed by lipoyl(octanoyl) transferase: lipB (NQP51_14335).
Step 2: [Lipoyl-carrier protein E2]-N6-octanoyl-L-lysine <=> Enzyme N6-(dihydrolipoyl)lysine. [Lipoyl-carrier protein E2]-N6-octanoyl-L-lysine + [Fe-S] cluster scaffold protein carrying a [4Fe-4S]2+ cluster + 2 S-Adenosyl-L-methionine + 2 Reduced [2Fe-2S] ferredoxin + 8 H+ <=> Enzyme N6-(dihydrolipoyl)lysine + [Fe-S] cluster scaffold protein + 2 Hydrogen sulfide + 4 Fe2+ + 2 L-Methionine + 2 5'-Deoxyadenosine + 2 Oxidized [2Fe-2S] ferredoxin (R12423, EC 2.8.1.8). Catalysed by lipoyl synthase: lipA (NQP51_04030).
Step 3: From the substrate of step 1: Octanoyl-[acp] <=> [Glycine cleavage system H]-N6-octanoyl-L-lysine. Octanoyl-[acp] + Glycine cleavage system H <=> [Glycine cleavage system H]-N6-octanoyl-L-lysine + Acyl-carrier protein (R12428, EC 2.3.1.181). Catalysed by lipoyl(octanoyl) transferase: lipB.
Step 4: [Glycine cleavage system H]-N6-octanoyl-L-lysine <=> Dihydrolipoylprotein. [Glycine cleavage system H]-N6-octanoyl-L-lysine + [Fe-S] cluster scaffold protein carrying a [4Fe-4S]2+ cluster + 2 S-Adenosyl-L-methionine + 2 Reduced [2Fe-2S] ferredoxin + 8 H+ <=> Dihydrolipoylprotein + [Fe-S] cluster scaffold protein + 2 Hydrogen sulfide + 4 Fe2+ + 2 L-Methionine + 2 5'-Deoxyadenosine + 2 Oxidized [2Fe-2S] ferredoxin (R12424, EC 2.8.1.8). Catalysed by lipoyl synthase: lipA.

[Proline metabolism (module M00972, complete in this genome)]
Step 1: L-Ornithine <=> L-Glutamate 5-semialdehyde. L-Ornithine + 2-Oxoglutarate <=> L-Glutamate 5-semialdehyde + L-Glutamate (R00667, EC 2.6.1.13). Catalysed by ornithine--oxo-acid transaminase: rocD (NQP51_00120).
Step 2: L-Glutamate 5-semialdehyde <=> (S)-1-Pyrroline-5-carboxylate. L-Glutamate 5-semialdehyde <=> (S)-1-Pyrroline-5-carboxylate + H2O (R03314). Non-enzymatic.
Step 3: (S)-1-Pyrroline-5-carboxylate <=> L-Proline. L-Proline + NAD+ <=> (S)-1-Pyrroline-5-carboxylate + NADH + H+ (R01248, EC 1.5.1.2). Catalysed by pyrroline-5-carboxylate reductase: proC (NQP51_04375), proC (NQP51_09350). Alternatively: L-Proline + NADP+ <=> (S)-1-Pyrroline-5-carboxylate + NADPH + H+ (R01251, EC 1.5.1.2). Catalysed by pyrroline-5-carboxylate reductase: proC.
Step 4: L-Proline <=> (S)-1-Pyrroline-5-carboxylate. L-Proline + Quinone <=> (S)-1-Pyrroline-5-carboxylate + Hydroquinone (R01253, EC 1.5.5.2). Catalysed by proline dehydrogenase: NQP51_03710.

[UDP-GalNAcA biosynthesis, UDP-GlcNAc => UDP-GalNAcA (module M01036, complete in this genome)]
Step 1: UDP-N-acetyl-alpha-D-glucosamine <=> UDP-N-acetyl-2-amino-2-deoxy-D-glucuronate. UDP-N-acetyl-alpha-D-glucosamine + 2 NAD+ + H2O <=> UDP-N-acetyl-2-amino-2-deoxy-D-glucuronate + 2 NADH + 2 H+ (R00421, EC 1.1.1.136). Catalysed by UDP-N-acetyl-D-glucosamine/UDP-N-acetyl-D-galactosamine dehydrogenase: NQP51_08285.
Step 2: UDP-N-acetyl-2-amino-2-deoxy-D-glucuronate <=> UDP-N-acetyl-D-galactosaminuronic acid (R08706, EC 5.1.3.45). Catalysed by UDP-N-acetylglucosamine/UDP-N-acetyl-alpha-D-glucosaminouronate 4-epimerase: NQP51_08290.
Step 3: From the substrate of step 1: UDP-N-acetyl-alpha-D-glucosamine <=> UDP-N-acetyl-D-galactosamine (R00418, EC 5.1.3.7). Catalysed by UDP-N-acetylglucosamine/UDP-N-acetyl-alpha-D-glucosaminouronate 4-epimerase: NQP51_08290.
